A KEGG organism pathway
Organism: Domibacillus sp. DTU_2020_1001157_1_SI_ALB_TIR_016 (Prokaryotes > Bacteria > Bacilli > Domibacillus)
Genes are placed on KEGG's reference pathway by orthology. The organism may not use every step.

Reaction sequence 1
1) Pyruvate => (S)-2-Acetolactate. (S)-2-Acetolactate + CO2 <=> 2 Pyruvate (R00226, EC 2.2.1.6). Catalysed by acetolactate synthase I/II/III large subunit: RRU94_05550, ilvB (RRU94_21645); acetolactate synthase I/III small subunit: ilvN (RRU94_21640).
2) (S)-2-Acetolactate <=> 3-Hydroxy-3-methyl-2-oxobutanoic acid (R05071, EC 1.1.1.86). Catalysed by ketol-acid reductoisomerase: ilvC (RRU94_21635).
3) 3-Hydroxy-3-methyl-2-oxobutanoic acid => (R)-2,3-Dihydroxy-3-methylbutanoate. (R)-2,3-Dihydroxy-3-methylbutanoate + NADP+ <=> 3-Hydroxy-3-methyl-2-oxobutanoic acid + NADPH + H+ (R04440, EC 1.1.1.86). Catalysed by ketol-acid reductoisomerase: ilvC.
- Alternative to steps 2-3: (S)-2-Acetolactate => (R)-2,3-Dihydroxy-3-methylbutanoate. (R)-2,3-Dihydroxy-3-methylbutanoate + NADP+ <=> (S)-2-Acetolactate + NADPH + H+ (R04439, EC 1.1.1.86). Catalysed by ketol-acid reductoisomerase: ilvC.
4) (R)-2,3-Dihydroxy-3-methylbutanoate => 3-Methyl-2-oxobutanoic acid. (R)-2,3-Dihydroxy-3-methylbutanoate <=> 3-Methyl-2-oxobutanoic acid + H2O (R04441, EC 4.2.1.9). Catalysed by dihydroxy-acid dehydratase: RRU94_04295, ilvD (RRU94_21650).
5) 3-Methyl-2-oxobutanoic acid <=> L-Valine. L-Valine + 2-Oxoglutarate <=> 3-Methyl-2-oxobutanoic acid + L-Glutamate (R01214, EC 2.6.1.42). Catalysed by branched-chain amino acid aminotransferase: RRU94_17345.
6) New starting compound: 2-Oxobutanoate => (S)-2-Aceto-2-hydroxybutanoate. Pyruvate + 2-Oxobutanoate <=> (S)-2-Aceto-2-hydroxybutanoate + CO2 (R08648, EC 2.2.1.6). Catalysed by acetolactate synthase I/II/III large subunit: RRU94_05550, ilvB; acetolactate synthase I/III small subunit: ilvN.
7) (S)-2-Aceto-2-hydroxybutanoate <=> (R)-3-Hydroxy-3-methyl-2-oxopentanoate (R05069, EC 1.1.1.86). Catalysed by ketol-acid reductoisomerase: ilvC.
8) (R)-3-Hydroxy-3-methyl-2-oxopentanoate => (R)-2,3-Dihydroxy-3-methylpentanoate. (R)-2,3-Dihydroxy-3-methylpentanoate + NADP+ <=> (R)-3-Hydroxy-3-methyl-2-oxopentanoate + NADPH + H+ (R05068, EC 1.1.1.86). Catalysed by ketol-acid reductoisomerase: ilvC.
9) (R)-2,3-Dihydroxy-3-methylpentanoate => (S)-3-Methyl-2-oxopentanoic acid. (R)-2,3-Dihydroxy-3-methylpentanoate <=> (S)-3-Methyl-2-oxopentanoic acid + H2O (R05070, EC 4.2.1.9). Catalysed by dihydroxy-acid dehydratase: RRU94_04295, ilvD.
10) (S)-3-Methyl-2-oxopentanoic acid <=> L-Isoleucine. L-Isoleucine + 2-Oxoglutarate <=> (S)-3-Methyl-2-oxopentanoic acid + L-Glutamate (R02199, EC 2.6.1.42). Catalysed by branched-chain amino acid aminotransferase: RRU94_17345.

Reaction sequence 2
1) Oxaloacetate + Acetyl-CoA => Citrate. Citrate + CoA <=> Acetyl-CoA + H2O + Oxaloacetate (R00351, EC 2.3.3.1, 2.3.3.5). Catalysed by citrate synthase: citZ (RRU94_13345).
2) Citrate => Isocitrate. Citrate <=> cis-Aconitate + H2O (R01325, EC 4.2.1.3). Catalysed by aconitate hydratase: acnA (RRU94_06385), acnA (RRU94_17530). Then: Isocitrate <=> cis-Aconitate + H2O (R01900, EC 4.2.1.3). Catalysed by aconitate hydratase: acnA. Alternatively: Citrate <=> Isocitrate (R01324, EC 4.2.1.3). Catalysed by aconitate hydratase: acnA.
3) Isocitrate => 2-Oxoglutarate. Isocitrate + NADP+ <=> Oxalosuccinate + NADPH + H+ (R01899, EC 1.1.1.42). Catalysed by isocitrate dehydrogenase: icd (RRU94_13350), icd (RRU94_17070). Then: Oxalosuccinate <=> 2-Oxoglutarate + CO2 (R00268, EC 1.1.1.42). Catalysed by isocitrate dehydrogenase: icd. Alternatively: Isocitrate + NADP+ <=> 2-Oxoglutarate + CO2 + NADPH + H+ (R00267, EC 1.1.1.42). Catalysed by isocitrate dehydrogenase: icd.

Reaction sequence 3
1) L-Glutamate => N-Acetyl-L-glutamate. Acetyl-CoA + L-Glutamate <=> CoA + N-Acetyl-L-glutamate (R00259, EC 2.3.1.1). Catalysed by amino-acid N-acetyltransferase: RRU94_22615; glutamate N-acetyltransferase / amino-acid N-acetyltransferase: argJ (RRU94_22620).
2) N-Acetyl-L-glutamate => N-Acetyl-L-glutamate 5-phosphate. ATP + N-Acetyl-L-glutamate <=> ADP + N-Acetyl-L-glutamate 5-phosphate (R02649, EC 2.7.2.8). Catalysed by acetylglutamate kinase: argB (RRU94_22820).
3) N-Acetyl-L-glutamate 5-phosphate => N-Acetyl-L-glutamate 5-semialdehyde. N-Acetyl-L-glutamate 5-semialdehyde + Orthophosphate + NADP+ <=> N-Acetyl-L-glutamate 5-phosphate + NADPH + H+ (R03443, EC 1.2.1.38). Catalysed by N-acetyl-gamma-glutamyl-phosphate reductase: argC (RRU94_22815).
4) N-Acetyl-L-glutamate 5-semialdehyde => N-Acetylornithine. N-Acetylornithine + 2-Oxoglutarate <=> N-Acetyl-L-glutamate 5-semialdehyde + L-Glutamate (R02283, EC 2.6.1.11). Catalysed by acetylornithine/N-succinyldiaminopimelate aminotransferase: RRU94_22825.
5) N-Acetylornithine => L-Ornithine. N-Acetylornithine + L-Glutamate <=> L-Ornithine + N-Acetyl-L-glutamate (R02282, EC 2.3.1.35). Catalysed by glutamate N-acetyltransferase / amino-acid N-acetyltransferase: argJ.

Reaction sequence 4
1) 3-Methyl-2-oxobutanoic acid + Acetyl-CoA => alpha-Isopropylmalate. alpha-Isopropylmalate + CoA <=> Acetyl-CoA + 3-Methyl-2-oxobutanoic acid + H2O (R01213, EC 2.3.3.13). Catalysed by 2-isopropylmalate synthase: RRU94_12030.
2) alpha-Isopropylmalate => (2R,3S)-3-Isopropylmalate. alpha-Isopropylmalate <=> 2-Isopropylmaleate + H2O (R03968, EC 4.2.1.33). Catalysed by 3-isopropylmalate/(R)-2-methylmalate dehydratase large subunit: leuC (RRU94_01800), leuC (RRU94_21625); 3-isopropylmalate/(R)-2-methylmalate dehydratase small subunit: leuD (RRU94_01805), leuD (RRU94_21620). Then: (2R,3S)-3-Isopropylmalate <=> 2-Isopropylmaleate + H2O (R04001, EC 4.2.1.33). Catalysed by 3-isopropylmalate/(R)-2-methylmalate dehydratase large subunit: leuC; 3-isopropylmalate/(R)-2-methylmalate dehydratase small subunit: leuD.
3) (2R,3S)-3-Isopropylmalate => 4-Methyl-2-oxopentanoate. (2R,3S)-3-Isopropylmalate + NAD+ <=> (2S)-2-Isopropyl-3-oxosuccinate + NADH + H+ (R04426, EC 1.1.1.85). Catalysed by 3-isopropylmalate dehydrogenase: RRU94_16790, RRU94_16850, leuB (RRU94_21630). Then: 4-Methyl-2-oxopentanoate + CO2 <=> (2S)-2-Isopropyl-3-oxosuccinate (R01652). Non-enzymatic.

Reaction sequence 5 (genes listed for only part of it)
1) L-Aspartate => 4-Phospho-L-aspartate. ATP + L-Aspartate <=> ADP + 4-Phospho-L-aspartate (R00480, EC 2.7.2.4). Catalysed by aspartate kinase: RRU94_10585, dapG (RRU94_19360).
2) 4-Phospho-L-aspartate => L-Aspartate 4-semialdehyde. L-Aspartate 4-semialdehyde + Orthophosphate + NADP+ <=> 4-Phospho-L-aspartate + NADPH + H+ (R02291, EC 1.2.1.11). Catalysed by aspartate-semialdehyde dehydrogenase: asd (RRU94_19365).
3) L-Aspartate 4-semialdehyde => L-2,4-Diaminobutanoate. L-Glutamate + L-Aspartate 4-semialdehyde <=> 2-Oxoglutarate + L-2,4-Diaminobutanoate (R06977, EC 2.6.1.76). Catalysed by diaminobutyrate-2-oxoglutarate transaminase: RRU94_04425.
4) L-2,4-Diaminobutanoate => N(gamma)-Acetyldiaminobutyrate. Reaction R06978. No gene is listed for this step.
5) N(gamma)-Acetyldiaminobutyrate => Ectoine. Reaction R06979. No gene is listed for this step.

Reaction sequence 6 (genes listed for only part of it)
1) Pyruvate => (R)-2-Methylmalate. Reaction R07399. No gene is listed for this step.
2) (R)-2-Methylmalate => 2-Methylmaleate. (R)-2-Methylmalate <=> 2-Methylmaleate + H2O (R03896, EC 4.2.1.35). Catalysed by 3-isopropylmalate/(R)-2-methylmalate dehydratase large subunit: leuC; 3-isopropylmalate/(R)-2-methylmalate dehydratase small subunit: leuD.
3) 2-Methylmaleate => D-erythro-3-Methylmalate. 2-Methylmaleate + H2O <=> D-erythro-3-Methylmalate (R03898, EC 4.2.1.35). Catalysed by 3-isopropylmalate/(R)-2-methylmalate dehydratase large subunit: leuC; 3-isopropylmalate/(R)-2-methylmalate dehydratase small subunit: leuD.
4) D-erythro-3-Methylmalate => 2-Oxobutanoate. 2-Oxobutanoate + CO2 + NADH + H+ <=> D-erythro-3-Methylmalate + NAD+ (R00994, EC 1.1.1.85). Catalysed by 3-isopropylmalate dehydrogenase: RRU94_16790, RRU94_16850, leuB.

Further reactions
- Links 2-Oxoglutarate + L-Phenylalanine and L-Glutamate + Phenylpyruvate. L-Phenylalanine + 2-Oxoglutarate <=> Phenylpyruvate + L-Glutamate (R00694, EC 2.6.1.1). Catalysed by aspartate aminotransferase: RRU94_15270.
- Links 2-Oxoglutarate + L-Tyrosine and L-Glutamate + 3-(4-Hydroxyphenyl)pyruvate. L-Tyrosine + 2-Oxoglutarate <=> 3-(4-Hydroxyphenyl)pyruvate + L-Glutamate (R00734, EC 2.6.1.1). Catalysed by aspartate aminotransferase: RRU94_15270.
- 2-Oxoglutarate => Succinyl-CoA. 2 Reduced ferredoxin + Succinyl-CoA + CO2 + 2 H+ <=> 2 Oxidized ferredoxin + 2-Oxoglutarate + CoA (R01197, EC 1.2.7.11, 1.2.7.3). Catalysed by 2-oxoglutarate/2-oxoacid ferredoxin oxidoreductase subunit alpha: RRU94_19250; 2-oxoglutarate/2-oxoacid ferredoxin oxidoreductase subunit beta: RRU94_19245.
- 2-Oxoglutarate => Succinyl-CoA. 2-Oxoglutarate + CoA + NAD+ <=> Succinyl-CoA + CO2 + NADH + H+ (R08549, EC 1.2.1.105). Catalysed by 2-oxoglutarate dehydrogenase E1 component: RRU94_16410; dihydrolipoyl dehydrogenase: lpdA (RRU94_09390), lpdA (RRU94_14750), lpdA (RRU94_20295); 2-oxoglutarate dehydrogenase E2 component (dihydrolipoamide succinyltransferase): odhB (RRU94_16415).
- 2-Oxoadipate => Glutaryl-CoA. 2-Oxoadipate + CoA + NAD+ <=> Glutaryl-CoA + CO2 + NADH + H+ (R01933, EC 1.2.1.-). Catalysed by dihydrolipoyl dehydrogenase: lpdA; 2-oxoglutarate dehydrogenase E2 component (dihydrolipoamide succinyltransferase): odhB.
- Pyruvate => Acetyl-CoA. Pyruvate + CoA + NAD+ <=> Acetyl-CoA + CO2 + NADH + H+ (R00209, EC 1.2.1.104). Catalysed by pyruvate dehydrogenase E1 component subunit alpha: pdhA (RRU94_20310); pyruvate dehydrogenase E1 component subunit beta: RRU94_20305; dihydrolipoyl dehydrogenase: lpdA; pyruvate dehydrogenase E2 component (dihydrolipoyllysine-residue acetyltransferase): RRU94_09385, RRU94_10780, RRU94_20300.
- Pyruvate => Acetyl-CoA. 2 Reduced ferredoxin + Acetyl-CoA + CO2 + 2 H+ <=> 2 Oxidized ferredoxin + Pyruvate + CoA (R01196, EC 1.2.7.11). Catalysed by 2-oxoglutarate/2-oxoacid ferredoxin oxidoreductase subunit alpha: RRU94_19250; 2-oxoglutarate/2-oxoacid ferredoxin oxidoreductase subunit beta: RRU94_19245.
- 3-Methyl-2-oxobutanoic acid => 2-Methylpropanoyl-CoA. 3-Methyl-2-oxobutanoic acid + CoA + NAD+ <=> 2-Methylpropanoyl-CoA + CO2 + NADH + H+ (R01210, EC 1.2.1.25). Catalysed by 2-oxoisovalerate dehydrogenase E1 component subunit alpha: RRU94_14755; 2-oxoisovalerate dehydrogenase E1 component subunit beta: RRU94_14760; dihydrolipoyl dehydrogenase: lpdA; 2-oxoisovalerate dehydrogenase E2 component (dihydrolipoyl transacylase): RRU94_14765.
- 2-Oxobutanoate <=> (S)-2-Aminobutanoate. (S)-2-Aminobutanoate + 2-Oxoglutarate <=> 2-Oxobutanoate + L-Glutamate (R10991, EC 2.6.1.42). Catalysed by branched-chain amino acid aminotransferase: RRU94_17345.
- (S)-3-Methyl-2-oxopentanoic acid => (S)-2-Methylbutanoyl-CoA. (S)-3-Methyl-2-oxopentanoic acid + CoA + NAD+ <=> (S)-2-Methylbutanoyl-CoA + CO2 + NADH + H+ (R03171, EC 1.2.1.25). Catalysed by 2-oxoisovalerate dehydrogenase E1 component subunit alpha: RRU94_14755; 2-oxoisovalerate dehydrogenase E1 component subunit beta: RRU94_14760; dihydrolipoyl dehydrogenase: lpdA; 2-oxoisovalerate dehydrogenase E2 component (dihydrolipoyl transacylase): RRU94_14765.
- Oxaloacetate <=> L-Aspartate. L-Aspartate + 2-Oxoglutarate <=> Oxaloacetate + L-Glutamate (R00355, EC 2.6.1.1). Catalysed by aspartate aminotransferase: RRU94_15270.
- alpha-Isopropylmalate => (2R,3S)-3-Isopropylmalate. (2R,3S)-3-Isopropylmalate <=> alpha-Isopropylmalate (R10170, EC 4.2.1.33). Catalysed by 3-isopropylmalate/(R)-2-methylmalate dehydratase large subunit: leuC; 3-isopropylmalate/(R)-2-methylmalate dehydratase small subunit: leuD.
- (2R,3S)-3-Isopropylmalate => 4-Methyl-2-oxopentanoate. (2R,3S)-3-Isopropylmalate + NAD+ <=> 4-Methyl-2-oxopentanoate + CO2 + NADH + H+ (R10052, EC 1.1.1.85). Catalysed by 3-isopropylmalate dehydrogenase: RRU94_16790, RRU94_16850, leuB.
- 4-Methyl-2-oxopentanoate <=> L-Leucine. L-Leucine + 2-Oxoglutarate <=> 4-Methyl-2-oxopentanoate + L-Glutamate (R01090, EC 2.6.1.42). Catalysed by branched-chain amino acid aminotransferase: RRU94_17345.
- 4-Methyl-2-oxopentanoate => 3-Methylbutanoyl-CoA. 4-Methyl-2-oxopentanoate + CoA + NAD+ <=> 3-Methylbutanoyl-CoA + CO2 + NADH + H+ (R01651, EC 1.2.1.25). Catalysed by 2-oxoisovalerate dehydrogenase E1 component subunit alpha: RRU94_14755; 2-oxoisovalerate dehydrogenase E1 component subunit beta: RRU94_14760; dihydrolipoyl dehydrogenase: lpdA; 2-oxoisovalerate dehydrogenase E2 component (dihydrolipoyl transacylase): RRU94_14765.
- 2-(2'-Methylthio)ethylmalic acid <=> 3-(2'-Methylthio)ethylmalic acid (R08620, EC 4.2.1.170). Catalysed by 3-isopropylmalate/(R)-2-methylmalate dehydratase large subunit: leuC.
- Links 2-Oxo-5-methylthiopentanoic acid and Homomethionine. 2-Oxo-5-methylthiopentanoic acid + L-Amino acid <=> Homomethionine + 2-Oxo acid (R08622, EC 2.6.1.-). Catalysed by branched-chain amino acid aminotransferase: RRU94_17345.
- 2-(3'-Methylthio)propylmalic acid <=> 3-(3'-Methylthio)propylmalic acid (R08624, EC 4.2.1.170). Catalysed by 3-isopropylmalate/(R)-2-methylmalate dehydratase large subunit: leuC.
- Links 2-Oxo-6-methylthiohexanoic acid and Dihomomethionine. 2-Oxo-6-methylthiohexanoic acid + L-Amino acid <=> Dihomomethionine + 2-Oxo acid (R08626, EC 2.6.1.-). Catalysed by branched-chain amino acid aminotransferase: RRU94_17345.
- 2-(4'-Methylthio)butylmalic acid <=> 3-(4'-Methylthio)butylmalic acid (R08628, EC 4.2.1.170). Catalysed by 3-isopropylmalate/(R)-2-methylmalate dehydratase large subunit: leuC.
- 2-(5'-Methylthio)pentylmalic acid <=> 3-(5'-Methylthio)pentylmalic acid (R08634, EC 4.2.1.170). Catalysed by 3-isopropylmalate/(R)-2-methylmalate dehydratase large subunit: leuC.
- 2-(6'-Methylthio)hexylmalic acid <=> 3-(6'-Methylthio)hexylmalic acid (R08641, EC 4.2.1.170). Catalysed by 3-isopropylmalate/(R)-2-methylmalate dehydratase large subunit: leuC.
- 2-(7'-Methylthio)heptylmalic acid <=> 3-(7'-Methylthio)heptylmalic acid (R08645, EC 4.2.1.170). Catalysed by 3-isopropylmalate/(R)-2-methylmalate dehydratase large subunit: leuC.

Name of this pathway: 2-Oxocarboxylic acid metabolism - Domibacillus sp. DTU_2020_1001157_1_SI_ALB_TIR_016
KEGG pathway dom01210
Class: Pathway map

2-Oxocarboxylic acids, also called 2-oxo acids and alpha-keto acids, are the most elementary set of metabolites that includes pyruvate (2-oxopropanoate), 2-oxobutanoate, oxaloacetate (2-oxosuccinate) and 2-oxoglutarate. This diagram illustrates the architecture of chain extension and modification reaction modules for 2-oxocarboxylic acids. The chain extension module RM001 is a tricarboxylic pathway where acetyl-CoA derived carbon is used to extend the chain length by one. The chain modification modules RM002 (including RM032) and RM033, together with a reductive amination step (RC00006 or RC00036), generate basic and branched-chain amino acids, respectively. The modification module RM030 is used in the biosynthesis of glucosinolates, a class of plant secondary metabolites, for conversion to oxime followed by addition of thio-glucose moiety. Furthermore, the chain extension from 2-oxoadipate to 2-oxosuberate is followed by coenzyme B biosynthesis in methonogenic archaea.

Modules complete in this genome
- Valine/isoleucine biosynthesis, pyruvate => valine / 2-oxobutanoate => isoleucine (M00019)
- Ornithine biosynthesis, glutamate => ornithine (M00028)
- Citrate cycle, first carbon oxidation, oxaloacetate => 2-oxoglutarate (M00010)
- Citrate cycle, second carbon oxidation, 2-oxoglutarate => oxaloacetate (M00011)
- Leucine biosynthesis, 2-oxoisovalerate => 2-oxoisocaproate (M00432)
- Pyruvate oxidation, pyruvate => acetyl-CoA (M00307)
